Geraniol degradation in Klebsiella pneumoniae VAKPC269
Subsystem of AGORA2 Klebsiella pneumoniae VAKPC269, a genome-scale metabolic model of Klebsiella pneumoniae VAKPC269, version 2.01. It holds 3 reactions and 11 genes.
Reactions are grouped by the subsystem they have in other AGORA2 strains.

1. geranyl-diphosphate diphosphate-lyase [(3R)-linalool-forming]
   Geranyl diphosphate + Water <-> (3R)-Linalool + Diphosphate  (cytoplasm)
   Genes: HK43_RS13960 or WP_002898432.1

2. geranial:NAD+ oxidoreductase
   Water + Nicotinamide adenine dinucleotide + trans-Citral <-> Geranic acid + 2 proton + Nicotinamide adenine dinucleotide - reduced  (cytoplasm)
   Genes: WP_002913227.1 or WP_002920570.1 or HK43_RS18975 or HK43_RS15890 or WP_004884666.1

3. 3-hydroxy-5-methylhex-4-enoyl-CoA:NAD+ oxidoreductase
   3-Hydroxy-5-methylhex-4-enoyl-CoA + Nicotinamide adenine dinucleotide <-> 5-Methyl-3-oxo-4-hexenoyl-CoA + proton + Nicotinamide adenine dinucleotide - reduced  (cytoplasm)
   Genes: WP_071526697.1 or HK43_RS00385 or HK43_RS08475 or HK43_RS19545